Protein export - Streptococcus parasanguinis FW213
KEGG pathway scf03060
Organism: Streptococcus parasanguinis FW213 (Prokaryotes > Bacteria > Bacilli > Streptococcus)
Derived from the reference map by orthology, which does not show that the pathway is active here.
Class: Genetic Information Processing > Folding, sorting and degradation

## Genes
- secY2 (Spaf_1930): preprotein translocase subunit SecY2 [K03076]
- secY1 (Spaf_0140): preprotein translocase subunit SecY1 [K03076]
- secE (Spaf_1997): preprotein translocase subunit SecE [K03073]
- secG (Spaf_1500): preprotein translocase subunit SecG [K03075]
- yajC (Spaf_0390): Preprotein translocase subunit YajC [K03210]
- Spaf_1600: OxaA-like protein precursor [K03217]
- Spaf_1919: membrane protein (preprotein translocase) oxaA 1 precursor [K03217]
- secA (Spaf_1670): preprotein translocase subunit SecA [K03070; EC 7.4.2.8]
- secA2 (Spaf_1926): preprotein translocase subunit SecA2 [K03070; EC 7.4.2.8]
- Spaf_1047: signal recognition particle protein [K03106; EC 3.6.5.4]
- ftsY (Spaf_1472): putative signal recognition particle 54 [K03110]
- Spaf_1020: TatA, sec-independent protein secretion pathway component [K03116]
- tatC (Spaf_1019): Sec-independent protein translocase protein tatC [K03118]
- lepB1 (Spaf_0784): Signal peptidase I [K03100; EC 3.4.21.89]
- lepB2 (Spaf_1814): Signal peptidase I [K03100; EC 3.4.21.89]
- lspA (Spaf_1249): Lipoprotein signal peptidase, putative [K03101; EC 3.4.23.36]
